One subsystem of blankName (saracardoso/Metabolic_Models), a genome-scale metabolic model of Homo sapiens: 1497 reactions.

1. Transport of Myo-Inositol 1-Phosphate, Proton Symport
   H+ [extracellular] + inositol-1-phosphate [extracellular] <-> H+ [cytosol] + inositol-1-phosphate [cytosol]
   Evidence: PMID 8145081

Boundary reactions, extracellular, closed by default: benzo[a]pyrene; naphthalene; aflatoxin B1; trichloroethene; bromobenzene; 7,12-dimethylbenz[a]anthracene; 4-(n-nitrosomethylamino)-1-(3-pyridyl)-1-butanone; 1-nitronaphthalene; 1,1-dichloroethylene; 1,2-dibromoethane; chylomicron; SMCFA-blood-pool; heptylic acid; nonanoic acid; undecylic acid; NEFA blood pool in; VLDL; HDL; LDL; chylomicron remnant; VLDL remnant; HDL remnant; NEFA blood pool out; phospholipids extracellular pool; PNP; thiamin-P; thiamin-PPP; heme; heparan sulfate proteoglycan; keratan sulfate I, degradation product 1; hyaluronan biosynthesis, precursor 1; PA6; LPL; gamma-tocotrienol; chitin-component; 1-organyl-2-lyso-sn-glycero-3-phosphocholine; 10-formyl-THF; 10-formyl-THF-glu(5); 10-formyl-THF-glu(6); 10-formyl-THF-glu(7); fatty acid pool; (24R)-24,25-dihydroxycalciol; 4-nitrocatechol; 4-hydroxy-tolbutamide; 4-nitrophenyl-sulfate; 5alpha-dihydrotestosterone-glucuronide; 5alpha-dihydrotestosterone-sulfate; pentaglutamyl-folate(THF); 6beta-hydroxytestosterone; hexaglutamyl-folate(THF); heptaglutamyl-folate(THF); type III A glycolipid; type IIIAb; N-acetylglucosamine; sialyl(1,3)-sialyl(2,6)-galactosylgloboside; sialyl(2,3)-sialyl(2,6)-galactosylgloboside; 3,8-LD1; disialylgalactosylgloboside; VI3NeuAc-nLc6Cer; 1-alkyl-2-lysoglycerol-3-phosphocholine; alpha-pinene-oxide; (+)-alpha-pinene; bilirubin-monoglucuronoside; coumarin; deoxyadenosine; deoxyguanosine; digalactosylceramidesulfate; deoxyribose; aflatoxin B1-exo-8,9-epoxide; ebastine; hydroxylated-ebastine; 16-glucuronide-estriol; estrone-glucuronide; III3Fuc-nLc6Cer; glycolipid; fucacgalfucgalacglcgalgluside heparan sulfate; IV3NeuAc,III3Fuc-nLc4Cer; IV3Neu5Ac,III4Fuc-Lc4Cer; fucfuc132galacglcgal14acglcgalgluside heparan sulfate; fucfucfucgalacglcgal14acglcgalgluside heparan sulfate; lacto-N-fucopentaosyl-III-ceramide; fucgalfucgalacglcgalgluside heparan sulfate; fucosyl-galactosylgloboside; 6-deoxy-L-galactose; gal-glcnac-gal-globoside; galfuc12gal14acglcgalgluside heparan sulfate; galfucgalacglcgal14acglcgalgluside heparan sulfate; galgalfucfucgalacglcgalacglcgal14acglcgalgluside heparan sulfate; galgalgalthcrm heparan sulfate; GD1c; GP1c; GP1calpha; GT1a; guanine; 4-hydroxy-17beta-estradiol; umbelliferone; 6-hydroxypaclitaxel; IDP; leukotriene A4; maltotriose; 3-mercaptolactate-cysteine-disulfide; nifedipine; hydroxy-nifedipine; hydroxide; (1R,2S)-naphthalene 1,2-oxide; perillyl alcohol; (S)-3-sulfolactate; sphingosylphosphorylcholine; starch structure 1; starch structure 2; D-tagatose; paclitaxel; tolbutamide; trehalose; 3,5,3-triiodothyronine-4-sulfate; testosterone glucuronide; testosterone sulfate; tyramine-O-sulfate; 12-hydroxydodecanoic acid; 14-hydroxytetradecanoic acid; 16-hydroxyhexadecanoic acid; 19-hydroxytestosterone; galactosylglycerol; maltodecaose; phenylacetylglycine; itaconate; ADP-glucose; ADP-mannose; D-ribulose; hyodeoxycholate; glycodeoxycholate; 4-nitrophenyl-phosphate; 5-L-gamma-glutamyl; agmatine; G00022; G00032; G00086; N-acetyl-D-mannosamine; spermine dialdehyde; G00040; G00079; G00083; V3(NeuAc)2-Gb5Cer; n5m2masn; glcnac-alpha-1,4-core 2; 3-deoxy-D-glycero-D-galacto-2-nonulosonic acid; eumelanin; core 5; core 7; core 8.

Boundary reactions, extracellular, closed by default: 4-hydroxyretinoic acid; dolichol; albumin; Fatty Acid 9-Cis-Retinol; ceramide-1P pool; (4Z,7Z,10Z,13Z,16Z)-DPA; Ley Glycolipid; Leb Glycolipid; glycogenin G4G7; Glycogen, Structure 4 (Glycogenin-1,6-{2[1,4-Glc], [1,4-Glc]}); Glycogen, Structure 5 (Glycogenin-2[1,4-Glc]); (6Z,9Z)-octadecadienoic acid; cholest-5-ene-3beta,7alpha,24(S)-triol; cholest-5-ene-3beta,7alpha,25-triol; cholest-5-ene-3beta,7alpha,27-triol; 4-aminobutanal; 6-[(1S,2R)-1,2-dihydroxy-3-triphosphooxypropyl]-7,8-dihydropterin; CTP; glycerone; dTMP; dTTP; isomaltose; 3-keto-beta-D-galactose; lactose-6-phosphate; gamma-glutamyl-beta-cyanoalanine; gamma-glutamyl-3-aminopropiononitrile; prostaglandin H2; prostaglandin I2; dTDP; L-3-cyanoalanine; antichymotrypsin; antitrypsin; apoA1; fibrinogen; haptoglobin; plasminogen; prothrombin; prostaglandin B1; prostaglandin C1; prostaglandin C2; prostaglandin G2; malonyl-CoA; eicosanoyl-CoA; CoA; 3-oxodocosanoyl-CoA; spermine monoaldehyde; spermidine monoaldehyde 2; spermidine dialdehyde; spermidine monoaldehyde 1; maltopentaose; beta-casomorphin; beta-casomorphin (1-6); neocasomorphin; neocasomorphin (1-5); apelin-13; apelin-(1-12); maltoheptaose; maltononaose; 2,3-cyclic-UMP; 3-UMP; kinetensin; kinetensin 1-7; kinetensin 1-8; neuromedin N; neuromedin N(1-4); kinetensin 1-3; kinetensin 4-8; N-acetyl-seryl-aspartyl-lysyl-proline; N-acetyl-seryl-aspartate; lysyl-proline; hypochlorite; UDP-galactose; D-galactosyl-N-acylsphingosine; alloxan; alpha-CEHC-glucuronide; 3-carboxy-alpha-chromanol; Lauroyl Carnitine; Tetradecadienoyl Carnitine; D-alanyl-D-alanine; Beta-Glucans; Beta Glucan-Glycocholate Complex; Beta Glucan-Taurocholic Acid Complex; Beta Glucan-Taurodeoxycholic Acid Complex; Glycyl-Glycine; Gums; Guar Gum-Deoxyxholic Acid Complex; Guar Gum-Glycocholate Complex; Guar Gum-Taurocholic Acid Complex; Leucyl-Glycine; Pectin; Pectin-Deoxycholic Acid Complex; Pectin-Glycocholate Complex; Pectin-Taurocholic Acid Complex; Psyllium; Psillium-Glycocholic Acid Complex; Psyllium-Taurocholic Acid Complex; Psyllium-Taurodeoxycholic Acid Complex; S-Sulfo-L-Cysteine; cysteamine; dephospho-CoA; hypotaurine; phosphopantetheine; pantetheine; 5-methylthioadenosine; AICAR; 3-ureidopropionate; nicotinate ribonucleotide; orotidine-5-phosphate; (6Z,9Z)-octadecadienoylcarnitine; 3-Methyl-Thio-Propionate; 21-hydroxypregnenolone; 2-oxoadipate; 3-ureidoisobutyrate; dihydrothymine; Acetyl-L-Lysine; Acetyl-Threonine; 2-Hydroxyadipic Acid; 19-Hydroxyandrost-4-Ene-3,17-Dione; N-acetylmethionine; lipoxin B4; N-acetyl-L-alanine; N-acetyl-L-asparagine; 5,12,20-TriHETE; N-formimino-L-glutamate; homocarnosine; 20-COOH-LTB4; 20-OH-LTB4; N-acetyl-L-aspartate; N-(omega)-hydroxyarginine; Cia-5,8, Tetradecadienoic Acid; threonate; 1-Vaccenoyl-Cholesterol, Cholesterol-Ester (18:1, Delta 11); 1-Linoleoyl-Cholesterol, Cholesterol-Ester (18:2, Delta 9, 12); 1-Gamma-Linolenoyl-Cholesterol, Cholesterol-Ester (18:3, Delta 6, 9, 12); Cholesteryl Arachidonate, Cholesterol-Ester (20:4, Delta 5,8,11,14); 1-Timnodnoyl-Cholesterol, Cholesterol-Ester (20:5, Delta 5,8,11,14,17); Cholesteryl Docosahexanoate, Cholesterol-Ester (22:6, Delta 4,7,10,13,16,19); Acetyl Isoleucine (Chemspider Id: 9964364); N-Acetylleucine; Acetylhomoserine; Phenylacetylglycine_phacgly; Glycerol 2-Phosphate; L-cysteate; OAA; Phenyllactate; (9E)-tetradecenoic acid; L-Prolinylglycine; Alanyl-Arginyl-Cysteine; Alanyl-Arginyl-Glycine; Alanyl-Asparaginyl-Leucine.

Boundary reactions, extracellular, closed by default: Alanyl-Glycyl-Lysine; Alanyl-Histidyl-Alanine; Alanyl-Lysine-Threonine; Arginyl-Alanyl-Alanine; Arginyl-Alanine-Phenylalanine; Arginyl-Alanyl-Threonine; Arginyl-Arginine; Arginyl-Arginyl-Lysine; Arginyl-Arginyl-Metheonine; Arginyl-Cystinyl-Glycine; Arginyl-Cystinyl-Serine; Arginyl-Glutamyl-Glutamate; Arginyl-Glutamyl-Proline; Arginyl-Glycyl-Glycine; Arginyl-Histidyl-Threonine; Arginyl-Leucyl-Phenylalanine; Arginyl-Lysyl-Aspartate; Arginyl-Phenylalanine-Arginine; Arginyl-Prolyl-Methionine; Arginyl-Prolyl-Threonine; Arginyl-Seryl-Serine; Argtyrval; Arginyl-Valyl-Cysteine; Arginyl-Valyl-Tryptophan; Asparaginyl-Asparaginyl-Arginine; Asparaginyl-Cysteinyl-Cysteine; Asparaginyl-Methionyl-Proline; Asparaginyl-Phenylalanyl-Aspartate; Asparaginyl-Phenylalanyl-Cysteine; Asparaginyl-Tyrosyl-Glycine; Asparaginyl-Tyrosyl-Phenylalanine; Asparaginyl-Tyrosyl-Threonine; Asparaginyl-Alanyl-Arginine; Aspartyl-Asparaginyl-Glutamate; Aspartyl-Glutamate; Aspartyl-Glutamyl-Proline; Aspartyl-Glutamyl-Tryptophan; Aspartyl-Histidyl-Cysteine; Aspartyl-Histidyl-Proline; Aspartyl-Lysyl-Glutamate; Aspartyl-Lysyl-Histidine; Aspartyl-Methionyl-Aspartate; Aspartyl-Prolyl-Lysine; Aspartyl-Valyl-Asparagine; Cystyl-Asparaginyl-Methionine; Cystyl-Aspartyl-Phenylalanine; Cystyl-Cysteine; Cystyl-Glutaminyl-Methionine; Cystyl-Glutamyl-Histidine; Cystyl-Glutamyl-Tryptophan; Cystyl-Leucyl-Threonine; Cystyl-Seryl-Methionine; Cystyl-Tyrosyl-Asparagine; Glutaminyl-Asparaginyl-Glutamine; Glutaminyl-Histidyl-Histidine; Glutaminyl-Histidyl-Lysine; Glutaminyl-Lysyl-Lysine; Glutaminyl-Lysyl-Tryptophan; Glutaminyl-Prolyl-Glutamate; Glutaminyl-Tryptophanyl-Glutamate; Glutaminyl-Tyrosyl-Leucine; Glutaminyl-Arginyl-Leucine; Glutaminyl-Asparaginyl-Leucine; Glutamyl-Glutamate; Glutamyl-Isoleucyl-Lysine; Glutamyl-Leucine; Glutamyl-Methionine; Glutamyl-Methioninyl-Histidine; Glutamyl-Threonine; Glutamyl-Threonyl-Lysine; Glutamyl-Tryptophanyl-Alanine; Glycyl-Histidyl-Asparagine; Glycyl-Histidyl-Lysine; Glycyl-Lysyl-Cysteine; Glycyl-Lysyl-Phenylalanine; Glycyl-Tyrosyl-Lysine; Glycyl-Valyl-Histidine; Histidyl-Arginyl-Cysteine; Histidyl-Arginyl-Serine; Histidyl-Aspartate; Histidyl-Cystyl-Cysteine; Histidyl-Glutaminyl-Alanine; Histidyl-Glutamate; Histidyl-Glutamyl-Glutamine; Histidyl-Lysyl-Lysine; Histidyl-Histidyl-Lysine; Histidyl-Lysyl-Alanine; Histidyl-Lysyl-Glutamate; Histidyl-Lysyl-Isoleucine; Histidyl-Lysyl-Threonine; Histidyl-Lysyl-Valine; Histidyl-Methionine; Histidyl-Methionyl-Glutamine; Histidyl-Phenylalanyl-Arginine; Histidyl-Prolyl-Lysine; Histidyl-Tryptophanyl-Histidine; Isoleucyl-Arginyl-Isoleucine; Isoleucyl-Asparaginyl-Histidine; Isolecyl-Aspartate; Isolecyl-Glutaminyl-Glutamate; Isolecyl-Glycyl-Arginine; Isolecyl-Prolyl-Lysine; Isolecyl-Seryl-Arginine; Isolecyl-Tryptophanyl-Tyrosine; Leucyl-Alanyl-Arginine; Leucyl-Asparaginyl-Aspartate; Leucyl-Aspartyl-Lysine; Leucyl-Leucyl-Tryptophan; Leucyl-Proline; Leucyl-Prolyl-Arginine; Leucyl-Seryl-Tryptophan; Leucyl-Tryptophan; Leucyl-Tryptophanyl-Arginine; Leucyl-Tyrosyl-Tyrosine; Leucyl-Valine; Lysyl-Arginyl-Leucine; Lysyl-Cysteinyl-Histidine; Lysyl-Glutaminyl-Phenylalanine; Lysyl-Glutamyl-Glutamate; Lysyl-Lysyl-Lysine; Lysyl-Phenylalanyl-Isoleucine; Lysyl-Tryptophanyl-Arginine; Lysyl-Tyrosyl-Isoleucine; Lysyl-Valyl-Phenylalanine; Lysyl-Valyl-Tryptophan; Methionyl-Arginyl-Leucine; Methionyl-Asparaginyl-Tyrosine; Methionyl-Glutaminyl-Tyrosine; Methionyl-Glycyl-Arginine; Methionyl-Histidyl-Lysine; Methionyl-Methionyl-Isoleucine; Methionyl-Phenylalanyl-Arginine; Methionyl-Tryptophanyl-Phenylalanine; Phenylalanyl-Asparaginyl-Methionine; Phenylalanyl-Aspartate; Phenylalanyl-Glutaminyl-Phenylalanine; Phenylalanyl-Leucine; Phenylalanyl-Leucyl-Aspartate; Phenylalanyl-Leucyl-Histidine; Phenylalanyl-Lysyl-Alanine; Phenylalanyl-Lysyl-Proline; Phenylalanyl-Phenylalanine; Phenylalanyl-Phenylalaninyl-Asparagine; Phenylalanyl-Phenylalaninyl-Threonine; Phenylalanyl-Prolyl-Arginine; Phenylalanyl-Seryl-Tryptophan; Phenylalanyl-Threonyl-Lysine; Phenylalanyl-Tryptophanyl-Leucine; Phenylalanyl-Tyrosine; Phenylalanyl-Tyrosinyl-Glutamine.

Boundary reactions, extracellular, closed by default: Phenylalanyl-Tyrosinyl-Lysine; Prolyl-Arginyl-Aspartate; Prolyl-Arginyl-Cysteine; Prolyl-Asparaginyl-Cysteine; Prolyl-Cysteine; Prolyl-Glutaminyl-Proline; Prolyl-Glutamatsyl-Lysine; Prolyl-Histidine; Prolyl-Histidyl-Tyrosine; Prolyl-Leucyl-Arginine; Prolyl-Lysyl-Proline; Prolyl-Phenylalanine; Prolyl-Prolyl-Arginine; Prolyl-Prolyl-Proline; Prolyl-Tryptophanyl-Lysine; Prolyl-Tryptophanyl-Threonine; Prolyl-Valyl-Glutamine; Seryl-Arginyl-Alanine; Seryl-Arginyl-Tryptophan; Seryl-Cysteinyl-Arginine; Seryl-Glycyl-Glutamate; Seryl-Lysyl-Histidine; Seryl-Phenylalanyl-Lysine; Seryl-Tryptophanyl-Histidine; Threonyl-Arginyl-Tyrosine; Threonyl-Asparaginyl-Tyrosine; Threonyl-Glutaminyl-Glutamate; Threonyl-Glutaminyl-Tyrosine; Threonyl-Histidinyl-Histidine; Threonyl-Isoleucyl-Arginine; Threonyl-Methionyl-Arginine; Threonyl-Phenylalanyl-Arginine; Threonyl-Seryl-Arginine; Threonyl-Threonyl-Arginine; Threonyl-Tyrosyl-Methionine; Tryptophanyl-Alanyl-Proline; Tryptophanyl-Arginyl-Alanine; Tryptophanyl-Aspartyl-Aspartate; Tryptophanyl-Glutaminyl-Glutamine; Tryptophanyl-Glutamyl-Glycine; Tryptophanyl-Glutamyl-Leucine; Tryptophanyl-Glutamyl-Proline; Tryptophanyl-Glutamyl-Tyrosine; Tryptophanyl-Glycyl-Leucine; Tryptophanyl-Glycyl-Phenylalanine; Tryptophanyl-Glycyl-Valine; Tryptophanyl-Histidyl-Methionine; Tryptophanyl-Isoleucyl-Lysine; Tryptophanyl-Isoleucyl-Tryptophan; Tryptophanyl-Leucyl-Valine; Tryptophanyl-Lysine; Tryptophanyl-Methionyl-Arginine; Tryptophanyl-Methionyl-Valine; Tryptophanyl-Phenylalanine; Tryptophanyl-Prolyl-Glycine; Tryptophanyl-Prolyl-Leucine; Tryptophanyl-Prolyl-Valine; Tryptophanyl-Seryl-Tyrosine; Tryptophanyl-Threonyl-Glutamate; Tryptophanyl-Threonyl-Isoleucine; Tryptophanyl-Threonyl-Tyrosine; Tryptophanyl-Tyrosyl-Glutamine; Tryptophanyl-Tyrosyl-Tyrosine; Tryptophanyl-Valyl-Aspartate; Tyrosyl-Alanine; Tyrosyl-Alaninyl-Phenylalanine; Tyrosyl-Arginyl-Glutamate; Tyrosyl-Arginyl-Serine; Tyrosyl-Aspartyl-Arginine; Tyrosyl-Cysteinyl-Glycine; Tyrosyl-Cysteinyl-Threonine; Tyrosyl-Glutamate; Tyrosyl-Leucyl-Arginine; Tyrosyl-Phenylalanyl-Tyrosine; Tyrosyl-Threonine; Tyrosyl-Tryptophanyl-Phenylalanine; Tyrosyl-Tyrosine; Tyrosyl-Valyl-Methionine; Valyl-Arginyl-Glycine; Valyl-Histidyl-Asparagine; Valyl-Leucyl-Phenylalanine; Valyl-Lysyl-Tyrosine; Valyl-Phenylalanyl-Arginine; Valyl-Prolyl-Tryptophan; Valyl-Seryl-Arginine; Valyl-Tryptophanyl-Phenylalanine; Valyl-Tryptophanyl-Valine; Valyl-Valine; Tryptophanyl-Glycyl-Aspartate; Hexanoate (N-C6:0); core 4; glcnac-alpha-1,4-core 1; de-Fuc form of PA6 (wo peptide linkage); cis-aconitate; O-methylhippurate; glycogenin G4G4; 5beta-cholestane-3alpha,7alpha,26-triol; 7alpha,12alpha-dihydroxycholest-4-en-3-one; Glycylleucine; Glycyl-Phenylalanine; Glycylproline; D-glucarate; maltohexaose; 2-methylbutyrylglycine; 3-methylcrotonoylglycine; N-Acetyl-Tyrosine; Vanil-Lactate; N-Acetylvanilalanine; 2-Hydroxy-3-Methyl-Valerate; 2-Methyl-3-Hydroxy-Butyrate; 3-Methyl-Glutaconate; 3-Methyl-Glutarate; Propionyl-Glycine; Mevalonate-Lactone; Tiglyl Glycine; Glutaconate; 3-Hydroxyisovaleric Acid; 3-Hydroxy-Adipate; 3-Hydroxy-Sebacic Acid; 3-Hydoxy-Suberic Acid; 5-Hydroxyhexanoic Acid; 7-Hydroxy-Octanoate; Ethylmalonic Acid; Hexanoyl-Glycine; Methyl-Succinate; Suberyl-Glycine; Trans,Cis,Cis-2,11,14-Eicosatrienoic Acid; isobutyrylglycine; succinate semialdehyde; 16alpha-hydroxydehydroepiandrosterone; 2-hydroxyestradiol-17beta; 2-methoxyestrone; cholesterol-ester-palm; 15-deoxy-prostaglandin J2; tryptamine; N-methylsalsolinol; S-adenosylmethioninamine; apoB100; apoC1; apoC2; apoC3; Dopamine-4-O-Glucuronide; Dopamine-3-O-Glucuronide; 5-S-Cysteinyldopamine; 5-S-glutathionyl-dopamine; 6,7-dihydroxy-1,2,3,4-tetrahydroisoquinoline; 1,2-dehydrosalsolinol; GD2; GD1a; 5-S-glutathionyl-L-dopa.

Boundary reactions, extracellular, closed by default: 5-S-Cysteinylglycine Dopa; 5-S-cysteinyldopa; Ganglioside Gm1; GM1b; GD1b; GT1b; 3-Dehydrochenodeoxychollyc acid; 7oxo-3alpha-hydroxy-5beta-cholan-24-oic acid; 3-Dehydrocholic acid; 3oxo-7alpha,12alpha-Dihydroxy-5beta-cholan-24-oic acid; 3-dehydro-Deoxycholate; 3-dehydro-Lithocholate; Cholic acid-24glucuronide, CA-24G; Cholic acid 3-sulfate; Chenodeoxycholic acid-24glucuronide, CDCA-24G; Chenodeoxycholic acid-3glucuronide, CDCA-3G; Deoxycholic acid-24glucuronide, CDA-24G; Deoxycholic acid-3glucuronide, CDA-3G; Deoxycholic acid 3-sulfate; Glycocholic acid 3-sulfate; Glycochenodeoxycholic acid 3-sulfate; Glycodeoxycholic acid 3-sulfate; Glycoursodeoxycholic acid 3-sulfate; Hyocholic acid-24glucuronide, HCA-24G; Hyocholic acid-6glucuronide, HCA-6G; Hyodeoxycholic acid-24glucuronide, HDCA-24G; Hyodeoxycholic acid-6glucuronide, HDCA-6G; Hyocholic acid; gamma-Muricholate; Lithocholic acid-24glucuronide, CDCA-24G; Lithocholic acid-3glucuronide, CDCA-3G; Lithocholic acid 3-sulfate; Taurocholic acid 3-sulfate; Taurochenodeoxycholic acid 3-sulfate; Taurodeoxycholic acid 3-sulfate; Taurohyocholic acid; N-(3alpha,6alpha,7alpha-Trihydroxy-5beta-cholan-24-oyl)taurine; Tauroursodeoxycholic acid 3-sulfate; 12-HT or M-VI, 12-hydroxy tacrolimus; 13,31-O-Didesmethyl-tacrolimus; 13-O-desmethyl tacrolimus, 13-DMT or M-I; 1,4-Dihydroxy-midazolam; 13,15-O-didesmethyl tacrolimus; 15,31-O-Didesmethyl-tacrolimus; 15-DMT or M-III, 15-O-desmethyl tacrolimus; 1-hydroxy S-ibuprofen; 1-hydroxy S-ibuprofen-glucuronide; 1'-OH-midazolam-glucuronide; 1'-OH-midazolam; 2-hydroxy-atorvastatin-acid / ortho-hydroxy-atorvastatin acid; 2-hydroxy-atorvastatin-acyl-glucuronide; 2-hydroxy-atorvastatin-lactone / ortho-hydroxy-atorvastatin lactone; 2-hydroxy-atorvastatin-lactone-glucuronide; 2-hydroxy-R-ibuprofen; 2-hydroxy-S-ibuprofen; 2-hydroxy S-ibuprofen-glucuronide; 31-DMT or M-II, 31-O-desmethyl tacrolimus; 3'-alpha,5'beta-dihydroxy-pravastatin / 3'-alpha5'beta6'beta-trihydroxy pravastatin; 3',5'-dihydrodiol-simvastatin-lactone form; 3-hydroxy R-ibuprofen; 3-hydroxy S-ibuprofen; 3-hydroxy S-ibuprofen-glucuronide; 3''-hydroxy-lovastatin acid form; 3'-S-hydroxy-pravastatin; 3'-S-hydroxy-pravastatin-tetranor; 3'-hydroxy-simvastatin-acid form; 3-alpha-iso-pravastatin; 3-hydroxy-acetaminophen; 4-beta-OH-gliclazide; 4-hydroxy-atorvastatin-acid / para-hydroxy-atorvastatin acid; 4-hydroxy-atorvastatin-lactone / para-hydroxy-atorvastatin lactone; 4-OH-midazolam-glucuronide; 4-OH-midazolam; 3-keto-5,6,-dihydroxy-pravastatin; 5,6-epoxy-3-alpha-iso-pravastatin; 5-hydroxy-fluvastatin; 5-hydroxy-fluvastatin-glucuronide; 6-alpha-OH-gliclazide; 6-beta-OH-gliclazide; 6-beta-OH-gliclazide-glucuronide; 6'-beta-carboxy-simvastatin-acid form; 6-epipravastatin; 6'-beta-hydroxy-lovastatin lactone form; 6'-beta-hydroxy-methyl-simvastatin-acid form; 6'-beta-hydroxy simvastatin acid; 6'-exomethylene-lovastatin-acid form; 6'-exomethylene-lovastatin lactone form; 6-hydroxy-fluvastatin; 6-hydroxy-fluvastatin-glucuronide; 7-alpha-OH-gliclazide; 7-beta-OH-gliclazide; 7-beta-OH-gliclazide-glucuronide; 7-hydroxy-3-alpha-iso-pravastatin; Acetaminophen glucuronide; acetaminophen-glutathione-conjugate; AM19 (cyclosporine); AM1A4N (cyclosporine); AM1Ac (cyclosporine); AM1A (cyclosporine); AM1AL (cyclosporine); AM1c4N9 (cyclosporine); AM1c9 (cyclosporine); AM1c (cyclosporine); AM1c-glucuronide (cyclosporine); AM1 (cyclosporine); AM4N9 (cyclosporine); AM4N (cyclosporine); AM9 (cyclosporine); atorvastatin-acid; atorvastatin-lactone; R-carboxy ibuprofen; S-carboxy ibuprofen; S-carboxy ibuprofen glucuronide; carboxy-gliclazide; cerivastatin; cerivastatin-M1; cerivastatin-M23; cerivastatin-M24; cyclosporine; cyclosporine-sulphate; cysteine-conjugate-acetaminophen; deoxy-fluvastatin-dinor; N-desisopropyl-fluvastatin; dehydro-gliclazide; desacyl dehydro-pravastatin; 31-O-Desmethyl,19-Hydroxy,37, 39-Epoxy-tacrolimus; fluvastatin; des-isopropyl-dihydro-fluvastatin-tetranor; des-isopropyl-dihydro-fluvastatin-tetranor-glucuronide; glucuronide-conjugate of 3-methoxy-acetaminophen; Gliclazide; glucuronide-thiomethyl-acetaminophen conjugate; ibuprofen-R; ibuprofen-S; ibuprofen acyl glucuronide; 3'-hydroxy-iso-delta-4',5'-hydroxy acid form of lovastatin; Losartan-E3174/ losartan-M6; Losartan; Losartan-N1-glucuronide; Losartan-M1; Losartan-M2; Losartan-M4 (glucuronide derivative); Losartan-M5; Losartan-N2-glucuronide / Losartan-M7; lovastatin lactone form; Midazolam; Midazolam-glucuronide; acetaminophen-mercapturate-conjugate/N-acetyl-cysteine-acetaminophen; Methyl-hydroxy-gliclazide; N-desmethyl-rosuvastatin; acid metabolite of nifedipine; lactone form of nifedipine; Nitropyridine metabolite of nifedipine; hydroxy metabolite of nifedipine.

Boundary reactions, extracellular, closed by default: oxypurinol-1-riboside; oxypurinol-7-riboside; des-isoproylpropionic-acid-fluvastatin; pitavastatin; pitavastatin-lactone; pitavastatin-M3; pravastatin; pravastatin glucuronide; rosuvastatin; rosuvastatin-5S-lactone; sulphate-conjugate-3-methoxy-acetaminophen; simvastatin lactone form; simvastatin dihydroxy acid form; sulphate-conjugate of thiomethyl-acetaminophen; Tacrolimus; taurine conjugate of S-ibuprofen; threo-isomer of fluvastain; trans-lactone-fluvastatin; Torasemide; Torasemide-M1; Torasemide-M3; Torasemide-M5; triol metabolite of pravastatin; thiomethyl-sulphoxide-acetaminophen-glucuronide; thiomethyl-sulphoxide-acetaminophen-sulphate; 1-alpha,25-dihydroxyvitamin D2; 1,2-diacylglycerol-chylomicron pool; fatty acid-chylomicron pool; 1-acylglycerol-chylomicron pool; 1,2-diacylglycerol-VLDL pool; fatty acid-VLDL pool; 1-acylglycerol-VLDL pool; fatty acid-uptake pool; (13Z)-octadecenoic acid; (13Z,16Z)-docosadienoic acid; (7Z)-octadecenoic acid; (7Z)-tetradecenoic acid; 10,13,16,19-docosatetraenoic acid; 10,13,16-docosatriynoic acid; 12,15,18,21-tetracosatetraenoic acid; 7-palmitoleic acid; 8,11-eicosadienoic acid; 9-heptadecylenic acid; bile-PC pool; carbonate; 20-hydroxy-arachidonate; steroids; xenobiotics; 1,2-diacylglycerol-LD-PC pool; N-formyl-L-glutamate; dehydrocholic acid; omega-muricholic acid; taurohyocholic acid; glycohyocholic acid; glycohyodeoxycholic acid; glycodehydrocholic acid; hyocholic acid; tauro-omega-muricholic acid; taurodehydrocholic acid; tauro-hyodeoxycholic acid.

Boundary reactions, extracellular, both ways: TAG-extraction; propanoate; butyrate; valeric acid; hexanoic acid; octanoic acid; decanoic acid; glucose; linoleate; linolenate; phytanic acid; histidine; isoleucine; leucine; lysine; methionine; phenylalanine; threonine; tryptophan; valine; H2O; O2; LDL remnant; CO2; alanine; asparagine; glutamine; tyrosine; cysteine; arginine; glycine; proline; serine; aspartate; glutamate; Pi; NH3; sulfate; urate; Fe2+; HCO3-; H+; choline; ethanolamine; glycerol; acetate; ornithine; sulfite; methylimidazoleacetic acid; 4-aminobutyrate; dopamine; noradrenaline; 5-hydroxy-L-tryptophan; adrenaline; Fe3+; D-aspartate; D-alanine; ethanol; 5-formyl-THF; lactose; H2S; 1-methylnicotinamide; dihydroneopterin; biotin; biocytin; keratan sulfate I; keratan sulfate II (core 2-linked); keratan sulfate II (core 4-linked); chondroitin sulfate A (GalNAc4S-GlcA) proteoglycan; chondroitin sulfate B - dermatan sulfate (IdoA2S-GalNAc4S) proteoglycan; chondroitin sulfate C (GalNAc6S-GlcA) proteoglycan; chondroitin sulfate D (GlcNAc6S-GlcA2S) proteoglycan; chondroitin sulfate E (GalNAc4,6diS-GlcA) proteoglycan; hyaluronate; de-Fuc form of PA6; n2m2nmasn; sialyl-Tn antigen; disialyl-T antigen; estradiol-17beta 3-glucuronide; sarcosine; acetoacetate; pyruvate; (R)-3-hydroxybutanoate; L-lactate; D-lactate; mannose; xylitol; fructose; galactose; ADP-ribose; nicotinate; riboflavin; pyridoxine; pantothenate; folate; retinol; iodide; nitrite; chloride; alpha-tocopherol; alpha-tocotrienol; gamma-tocopherol; ITP; dITP; ascorbate; thiamin; hydrogen-cyanide; homoserine; leukotriene F4; oxalate; lipoic acid; glucosamine; selenate; 2-acetyl-1-alkyl-sn-glycero-3-phosphocholine; citrulline; D-xylose; glycophosphatidylinositol-(GPI)-anchored-protein-precursor; 13-cis-retinoyl-glucuronide; 24R,25-dihyoxyvitamin D2; 25-hydroxyvitamin D2; calcidiol; 2-hydroxybutyrate; 2-methylcitrate; 3,4-dihydroxyphenylethyleneglycol; L-dopa; cGMP; L-3-amino-isobutanoate; D-3-amino-isobutanoate; 4-hydroxy-debrisoquine; 4-hydroxyphenylacetate; isocaproic-aldehyde; 4-pyridoxate; 5-alpha-dihydrotestosterone; pentaglutamyl-folate(DHF); 5-hydroxy-omeprazole; 5-methyl-THF; hexaglutamyl-folate(DHF); heptaglutamyl-folate(DHF); L-arabitol; acetaldehyde; acetone; acetylcholine; adenine; adenosine; ADP; ADP-ribose-2-phosphate; etiocholan-3alpha-ol-17-one 3-glucuronide; AKG; beta-alanine; aldosterone.

Boundary reactions, extracellular, both ways: AMP; androsterone; androsterone-glucuronide; antipyrine; 20alpha-hydroxy-4-pregnen-3-one; aquacob(III)alamin; L-arabinose; bilirubin-bisglucuronoside; bilirubin; cAMP; beta-carotene; (-)-trans-carveol; cys-gly; cholate; glycocholate; taurocholate; glycochenodeoxycholate; taurochenodeoxycholate; cholesterol; citrate; CMP; CO; creatine; cytosine; L-carnitine; cortisol; corticosterone; cytidine; deoxycytidine; debrisoquin; dehydroascorbic acid; dehydroepiandrosterone sulfate; dihydrofolate; deoxyinosine; edaravone; 2,6-dimethylheptanoyl-carnitine; dopamine-3-O-sulfate; deoxyuridine; estradiol-17beta; estrone 3-sulfate; formate; fucfucfucgalacglc13galacglcgal14acglcgalgluside heparan sulfate; globoside; GD1beta; (5-L-glutamyl)-L-amino acid; GDP; betaine; glycerate; GMP; GQ1b; GQ1balpha; guanosine; GSSG; GSH; GTP; H2O2; hypoxanthine; IMP; inositol; inosine; cystine; leukotriene B4; leukotriene C4; LTD4; leukotriene E4; limonene; maltose; methanol; L-metanephrine; methylglyoxal; NAD+; NADP+; nicotinamide; NO; norepinephrine sulfate; O2-; 9-O-acetylated-GD3; 9-O-acetylated-GT3; omeprazole; [protein]-L-lysine; phenylacetylglutamine; progesterone; prostaglandin D2; prostaglandin E1; prostaglandin E2; prostaglandin F2alpha; pyridoxamine; pyridoxal; ribitol; retinoate; retinoyl-glucuronide; ribose; sphinganine-1-phosphate; sphingosine-1-phosphate; serotonin; succinate; sucrose; taurine; thiocyanate; THF; thymine; thymidine; thyroxine; triiodothyronine; testosterone; thiosulfate; thromboxane A2; UDP; UMP; uracil; urea; uridine; UTP; vitamin D2; vitamin D3; XTP; estriol; etiocholanolone; D-ornithine; D-arginine; creatinine; glucose-1,6-bisphosphate; L-iduronic acid; D-glucitol; orotate; pyridoxal-phosphate; xanthurenate; homovanillate; G00082; coproporphyrin I; coproporphyrin III; gpi_sig; dgpi_prot heparan sulfate; dem2emgacpail_prot heparan sulfate; mem2emgacpail_prot heparan sulfate; m3gacpail_prot heparan sulfate; spermine; glycogen; adrenic acid; eicosanoate; arachidonate; ATP; DPA; DHA; 1,2-diacylglycerol-LD-TAG pool; dihomo-gamma-linolenate; omega-3-arachidonic acid; elaidate; (S)-Glycerate; palmitate.

Boundary reactions, extracellular, both ways: palmitolate; cerotic acid; histamine; margaric acid; lignocerate; gamma-linolenate; 2-lysolecithin pool; 1-acylglycerol-3P pool; nervonic acid; stearate; oleate; PC-LD pool; PE-LD pool; PG-CL pool; Phytanate; PS-LD pool; pentadecylic acid; retinyl-ester; stearidonic acid; TAG-VLDL pool; (6Z,9Z,12Z,15Z,18Z,21Z)-THA; (9Z,12Z,15Z,18Z,21Z)-TPA; (6Z,9Z,12Z,15Z,18Z)-TPA; (9Z,12Z,15Z,18Z)-TTA; EPA; myristic acid; cis-vaccenic acid; cholesterol-ester pool; dGMP; dGTP; DHAP; FAD; formaldehyde; glucose-1-phosphate; 3-ketolactose; uroporphyrinogen I; coproporphyrinogen I; GM2; GM1; PRPP; UDP-glucose; CDP; MAM00186s; chitobiose; Chenodeoxycholate; taurolithocholate; glycolithocholate; tauroursodeoxycholate; glycoursodeoxycholate; sulfochenodeoxycholate; lithocholate; ursodeoxycholate; sulfoglycolithocholate; sulfotaurolithocholate; reverse triiodthyronine; prostaglandin A1; prostaglandin A2; prostaglandin B2; prostaglandin E3; prostaglandin F1alpha; hypothiocyanite; Cyanosulfurous Acid Anion; Cyanate; nitryl-chloride; gamma-CEHC-glucuronide; gamma-carboxyethyl-hydroxychroman; ceramide pool; hepoxilin A3; 3-Hydroxy Butyryl Carnitine; 3-Hydroxydodecanoylcarnitine; 3-Hydroxydecanoylcarnitine; 3-Hydroxyhexadecenoylcarnitine; 3-Hydroxyhexadecanoylcarnitine; 3-Hydroxy-Isovaleryl Carnitine; 3-Hydroxyoctadecadienoylcarnitine; 3-Hydroxyoctadecanoyl Carnitine; 3-Hydroxy-Tetradecanoyl Carnitine; 3-Hydroxy Tetradecenoyl-7-Carnitine; 3-Hydroxy Trans7,10-Hexadecadienoyl Carnitine; 3-Hydroxy Trans5,8Tetradecadienoyl Carnitine; Decanoyl Carnitine; Sebacoyl Carnitine; Dodecanedioyl Carnitine; Hexadecanedioic Acid Mono-L-Carnitine Ester; Malonyl Carnitine; O-butanoylcarnitine; Succinyl Carnitine; Tiglyl Carnitine; Glutaryl Carnitine; Hexanoyl Carnitine; Adipoyl Carnitine; L-octanoylcarnitine; Suberyl Carnitine; cis-erucic acid; behenic acid; Docosanedioicacid; Isovaleryl Carnitine; trans-4-hydroxy-L-proline; carnosine; 3alpha,12alpha-dihydroxy-5beta-cholanate; Glycylsarcosine; Leucylleucine; taurodeoxycholate; FMN; ubiquinone; ubiquinol; 4-hydroxyphenylpyruvate; 3-methyl-2-oxobutyrate; 2-oxo-3-methylvalerate; 4-methyl-2-oxopentanoate; 5-oxoproline; SAH; anthranilate; N-carbamoyl-L-aspartate; 2-phospho-D-glycerate; 5-hydroxyindoleacetate; phosphocholine; L-cystathionine; dCMP; dimethylglycine; ethanolamine-phosphate; sn-glycerol-3-PC; glyceraldehyde; guanidinoacetate; homocysteine; isocitrate; 4-hydroxy-2-quinolinecarboxylic acid; L-2-aminoadipate; kynurenine; PEP; quinolinate; xanthosine-5-phosphate; xanthosine; 3-phospho-D-glycerate; 3-hydroxyanthranilate; UDP-glucuronate; 3-hydroxy-L-kynurenine; sn-glycerol-3-phosphate; argininosuccinate; O-acetylcarnitine; O-propanoylcarnitine; octadecenoylcarnitine(5); stearoylcarnitine; L-palmitoylcarnitine; palmitoleoyl-carnitine; 8,9-EET; 12(S)-HPETE; 15(S)-HPETE; 15-Keto-Prostaglandin F2A; 4-hydroxyphenyllactate.

Boundary reactions, extracellular, both ways: 3-hydroxyisobutyrate; hydracrylate; 3-(3-Hydroxy-Phenyl)Propionate Hydroxy Derivative Glucuronide; 3-Methylhistidine; 4-acetamidobutanoate; gamma-butyrobetaine; 5,6-Dihydrouracil; 5(S)-HPETE; provitamin D3; Acetyl-Glycine; N-acetylornithine; Adipic Acid; SAM; biliverdin; (S)-2-aminobutanoate; 13(S)-HPODE; 5(S)-HETE; prostaglandin J2; lipoxin A4; anandamide; 5,6-EET; 11,12-EET; 14,15-EET; 9(10)-EpOME; 12(13)-EpOME; 6-oxo-prostaglandin F1alpha; beta-hydroxy-beta-methylbutyrate; 3-O-methyldopa; 6-trans-LTB4; 15(S)-HETrE; 15-deoxy-PGD2; androsterone sulfate; 15(S)-HEPE; leukotriene B5; 14,15-DiHETE; cortisone; Dodecanedioic Acid; (9E)-octadecenoylcarnitine; methylmalonate; Hexadecanediocacid; homogentisate; Homocitrulline; hexanoyl-CoA; linoleic-carnitine; L-pipecolate; (R)-mevalonate; inositol-1-phosphate; L-hydroxylysine; saccharopine; Sebacicacid; Suberic Acid; N6,N6,N6-trimethyl-L-lysine; tetradecenoylcarnitine(5); thromboxane B2; urocanate; 10-HETE; 3-(3-Hydroxy-Phenyl)Propionate; 3-methoxytyramine; 5-aminolevulinate; D-Arabitol; N-acetyl-L-glutamate; allantoin; cis-gondoic acid; lauric acid; glycolate; phenylacetate; 3-phosphoserine; hippurate; benzoate; P-Cresol; P-Cresol Sulfate; normetanephrine; 16alpha-hydroxyestrone; retinal; maltotetraose; dihydrobiopterin; tetrahydrobiopterin; SM pool; L-Homocystine; F1alpha; N-acetylgalactosamine; N-acetylneuraminate; creatine-phosphate; azelaic acid; 3alpha,7alpha-dihydroxy-5beta-cholestanate; 3alpha,7alpha,12alpha-trihydroxy-5beta-cholestanate; 7alpha-hydroxycholest-4-en-3-one; 7-Ketolithocholate; 2-oxobutyrate; D-gluconic acid; fumarate; malate; PPi; indoleacetate; NH4+; galactitol; glucuronate; putrescine; spermidine; xanthine; 4-hydroxybenzoate; 3,4-dihydroxyphenylacetate; phenylpyruvate; tyramine; 2-hydroxyphenylacetate; lanosterol; vanillylmandelate; glyoxalate; isovalerylglycine; Succinylacetone; 2-Hydroxy-Isovalerate; 2-Methyl-3-Hydroxy-Valerate; 3-Hydroxy-3-Methyl-Glutarate; 3-Hydroxy-Glutarate; 4-Hydroxy-Butyrate; 7Z,10Z-Hexadecadienoic Acid; (Z,Z,Z)-7,10,13-Hexadecatrienoic Acid; Trans-Delta-2-Heptadecanoic Acid; 5,8,11,14,17-Eicosapentenoic Acid; N-acetyl-L-cysteine; 4-coumarate; 15(R)-HEPE; ecgonine-methyl ester; 12-hydroxy-arachidonate; 18-hydroxy-arachidonate; squalene; 5-guanidino-2-oxopentanoate; 4-androstene-3,17-dione; dehydroepiandrosterone; 5alpha-androstane-3,17-dione; 5alpha-androstane-3alpha,17beta-diol; estrone; 2-hydroxyestrone; 2-methoxyestradiol-17beta; 21-hydroxyallopregnanolone; 11-deoxycortisol; 11-deoxycorticosterone; pregnenolone; allopregnanolone; 17alpha-hydroxyprogesterone; 17alpha-hydroxypregnenolone; 5alpha-pregnane-3,20-dione; pregnenolone sulfate; 17alpha-hydroxypregnenolone sulfate; 24-hydroxycholesterol; 26-hydroxycholesterol; 25-hydroxycholesterol; desmosterol; cholesterol-sulfate; 3-iodo-L-tyrosine.

Boundary reactions, extracellular, both ways: 3,5-diiodo-L-tyrosine; 13-cis-retinoate; 9-cis-retinoate; 2,5-dihydroxybenzoate; 3,4-dihydroxymandelate; formyl-N-acetyl-5-methoxykynurenamine; peroxynitrite; (18R)-HEPE; 5(S)-HEPE; 5,15-DiHETE; 11-dehydro-thromboxane B2; 4-hydroxy-2-nonenal; homocysteine-thiolactone; gamma-glutamyl-cysteine; N8-acetylspermidine; 5-methoxytryptophol; melatonin; 6-hydroxymelatonin; picolinic acid; salsolinol; uroporphyrin I; N-methylhistamine; porphobilinogen; 1,3-diaminopropane; methylamine; propane-1,2-diol; L-xylulose; D-xylulose; malonic-dialdehyde; sphingosine; hexadecenoylcarnitine(9); imidazole-4-acetate; 5-hydroxytryptophol; 5,10-methylene-THF; protoporphyrin; aminoacetone; quinonoid dihydrobiopterin; sphinganine; selenomethionine; N1-acetylspermidine; calcitriol; pristanic acid; 12,13-hydroxyoctadec-9(z)-enoate; 9,10-hydroxyoctadec-12(Z)-enoate; fructose-1,6-bisphosphate; cocaine; 5-amino-2-oxopentanoic acid; apoE; Dopamine 4-O-Sulphate; 4-S-Glutathionyl-5,6-Dihydroxyindoline; GD3; glucosylceramide pool; GM3; CMP-N-acetylneuraminate; 3,4-Dihydroxyphenylethanol; PI pool; 12(S)-HHT; Galactosyl Glucosyl Ceramide; GA1; NADH; Ursodeoxycholic acid 3-sulfate; acetaminophen/paracetamol; allopurinol; oxypurinol; sulphate-conjugate-acetaminophen; 2-arachidonoylglycerol; TAG-chylomicron pool; (10Z)-heptadecenoic acid; (11Z,14Z)-eicosadienoic acid; (11Z,14Z,17Z)-eicosatrienoic acid; (13Z)-eicosenoic acid; 13,16,19-docosatrienoic acid; 9-eicosenoic acid; cis-cetoleic acid; henicosanoic acid; mead acid; nonadecylic acid; physeteric acid; tricosanoic acid; tridecylic acid; ximenic acid; retinyl palmitate; biomass; chenodiol; LacCer pool; arachidonate derivatives.

Subsystem: Exchange/demand reactions